Streptomycin biosynthesis in Halobacterium salinarum (strain ATCC 29341 / DSM 671 / R1)
Subsystem of Path2Models BMID000000141972, a genome-scale metabolic model of Halobacterium salinarum (strain ATCC 29341 / DSM 671 / R1). It holds 5 reactions and 8 genes.
The model assigns no subsystems; reactions are grouped by the KEGG pathway of their KEGG reaction, so a group may be only a fragment of its pathway. Arrows are two-way because the pipeline did not curate directions.

1. ATP:D-glucose 6-phosphotransferase (MNXR2720_i), EC 2.7.1.1, 2.7.1.2
   H(+) + beta-D-glucose 6-phosphate(2-) + ADP <-> ATP + D-glucopyranose  (intracellular)
   Genes: OE_RS10265

2. 1D-myo-Inositol 3-phosphate phosphohydrolase (MNXR3546_i), EC 3.1.3.25
   H2O + 1D-myo-inositol 3-phosphate(2-) <-> myo-inositol + phosphate  (intracellular)
   Genes: OE_RS05370

3. alpha-D-Glucose 1-phosphate 1,6-phosphomutase (MNXR53829_i), EC 5.4.2.2, 5.4.2.5
   beta-D-glucose 6-phosphate(2-) <-> alpha-D-glucose 1-phosphate(2-)  (intracellular)
   Genes: glmM

4. dTTP:alpha-D-glucose-1-phosphate thymidylyltransferase (MNXR31449_i), EC 2.7.7.24, 2.7.7.33
   H(+) + diphosphate(3-) + dTDP-alpha-D-glucose <-> H(+) + dTTP(3-) + alpha-D-glucose 1-phosphate(2-)  (intracellular)
   Genes: OE_RS00030 or aglF or OE_RS00280 or OE_RS01515 or aglF

5. dTDPglucose 4,6-hydro-lyase (MNXR5009_i), EC 4.2.1.46
   H2O + dTDP-4-dehydro-6-deoxy-alpha-D-glucose <-> dTDP-alpha-D-glucose  (intracellular)
   Genes: MetaCyc_GJVF_69_MONOMER